Reactions with no subsystem in Pseudomonas aeruginosa PAO1 (part 1 of 2)
Subsystem of pair9_20-370GAP (csiro/PLUM), a genome-scale metabolic model of Pseudomonas aeruginosa PAO1. It holds 255 reactions and 302 genes.

- 2-Deoxy-D-gluconate + NAD+ -> 3-Dehydro-2-deoxy-D-gluconate + H+ + NADH in the cytosol. 2-deoxy-D-gluconate 3-dehydrogenase, encoded by atuG or PA4098 or PA4079 or rhlG.
- 2 2-Nitropropane + O2 <-> 2 Acetone + 2 H+ + 2 Nitrite in the cytosol. 2-Nitropropane Dioxygenase, encoded by PA1024.
- 4 H+ + 3 NADH + Nitrite -> H2O + 3 NAD+ + Ammonium hydroxide in the cytosol. assimilatory nitrite reductase, encoded by nirB and nirD.
- H+ + Ammonium hydroxide <-> H2O + Ammonium in the cytosol. NH4OH dissociation, no gene assigned.
- 3-aminopropanaldehyde + H2O + NAD+ -> beta-Alanine + H+ + NADH in the cytosol. 3-aminopropanaldehyde dehydrogenase, encoded by PA5312.
- L-Alanine + Malonate semialdehyde <-> beta-Alanine + Pyruvate in the cytosol. beta-alanine--pyruvate transaminase, encoded by PA0132.
- 1.5 3-Phospho-D-glycerate + 3.7 Acetyl-CoA + 1.1 2-Oxoglutarate + 41.3 ATP + 0.4 D-Erythrose 4-phosphate + 0.1 D-Fructose 6-phosphate + 0.1 Glyceraldehyde 3-phosphate + 0.2 D-Glucose 6-phosphate + 3.5 NAD+ + 18.2 NADPH + 1.8 Oxaloacetate + 0.5 Phosphoenolpyruvate + 2.8 Pyruvate + 0.9 alpha-D-Ribose 5-phosphate -> 41.3 ADP + 3.7 CoA + 9 H+ + 3.5 NADH + 18.2 NADP+ + 41.3 Phosphate in the cytosol. Biomass reaction for E coli precursor (core) growth, no gene assigned. Closed in the default model.
- (2-Aminoethyl)phosphonate + Pyruvate <-> L-Alanine + Phosphonoacetaldehyde in the cytosol. 2-aminoethylphosphonate:pyruvate aminotransferase, encoded by phnW.
- 0.045754 5-Methyltetrahydrofolate + 0.007686 Pseudomonas aeruginosa LPS core + KDO2-lipidA + 4.5e-05 Acetyl-CoA + 0.446559 L-Alanine + 0.000915 AMP + 0.25714 L-Arginine + 0.20955 L-Asparagine + 0.20955 L-Aspartate + 41.8483 ATP + 9.6e-05 cardiolipin + 5e-06 CoA + 0.1153 CTP + 0.079612 L-Cysteine + 0.022602 dATP + 0.023243 dCTP + 0.023243 dGTP + 0.022602 dTTP + 4.5e-05 FAD + 0.22877 L-Glutamine + 0.22877 L-Glutamate + 0.532577 Glycine + 0.140922 Glycogen C6H10O5 + 0.185761 GTP + 41.6918 H2O + 0.082357 L-Histidine + 0.252562 L-Isoleucine + 0.391654 L-Leucine + 0.298316 L-Lysine + 0.133601 L-Methionine + 0.001967 NAD+ + 4.5e-05 NADH + 0.000118 NADP+ + 0.000366 NADPH + 0.001462 phosphatidylethanolamine + 0.025256 Peptidoglycan subunit of Escherichia coli + 0.000353 phosphatidylglycerol + 0.161054 L-Phenylalanine + 1e-06 Protoheme + 0.192166 L-Proline + 3.9e-05 phosphatidylserine + 0.032027 Putrescine + 0.18759 L-Serine + 0.006405 Spermidine + 2e-06 Succinyl-CoA + 0.220534 L-Threonine + 0.049414 L-Tryptophan + 0.119875 L-Tyrosine + 0.002745 UDPglucose + 0.124451 UTP + 0.367862 L-Valine -> 41.6918 ADP + 41.6914 H+ + 41.6936 Phosphate + 0.668191 Diphosphate in the cytosol. Pseudomonas biomass w/ heme, no gene assigned.
- L-Alanine -> D-Alanine in the cytosol. alanine racemase (irreversible), encoded by dadX.
- D-Alanine + H2O + O2 -> Hydrogen peroxide + Ammonium + Pyruvate in the cytosol. D-amino acid oxidase, encoded by PA0534 or PA1489 or PA1567 or PA3456 or PA5309 or PA4548 or PA1028 or PA1918 or dauA or hcnC or PA1267 or PA1565 or PA3424 or PA5145 or PA2776.
- L-Cystathionine + H2O <-> L-Homocysteine + Ammonium + Pyruvate in the cytosol. cystathionine b-lyase reversible, encoded by PA0400.
- Glycine betaine + L-Homocysteine <-> N,N-Dimethylglycine + L-Methionine in the cytosol. glycine betaine transmethylase, encoded by gbt.
- 2-Oxoglutarate + L-Methionine <-> 2-keto-4-methylthiobutyrate + L-Glutamate in the cytosol. tyrosine transaminase, encoded by phhC or PA3139.
- 2-keto-4-methylthiobutyrate + L-Tyrosine -> 3-(4-hydroxyphenyl)-2-oxopropanoate + L-Methionine in the cytosol. 2-keto-4-methylthiobutyrate transamination, encoded by PA3139.
- 2-keto-4-methylthiobutyrate + L-Glutamine -> 4-carbamoyl-2-oxobutanate + L-Methionine in the cytosol. 2-keto-4-methylthiobutyrate transamination, encoded by PA3139.
- L-2,4-Diaminobutanoate + 2-Oxoglutarate <-> L-Aspartate 4-semialdehyde + L-Glutamate in the cytosol. L-2,4-diaminobutyrate:2-ketoglutarate 4-aminotransferase, PvdH, encoded by pvdH.
- L-Glutamate + Pyridoxal 5'-phosphate -> 2-Oxoglutarate + Pyridoxamine 5'-phosphate in the cytosol. Glutamine transaminase, encoded by glyA2 or glyA1.
- 2-Oxoglutarate + delta-aminovalerate -> L-Glutamate + glutarate semialdehyde + 2 H+ in the cytosol. delta-aminovalerate aminotransferase, no gene assigned.
- 2-Oxoglutarate + L-Aspartate <-> L-Glutamate + Oxaloacetate in the cytosol. aspartate transaminase, encoded by aruH.
- ATP + L-Cysteine + L-Glutamate -> ADP + gamma-L-Glutamyl-L-cysteine + H+ + Phosphate in the cytosol. glutamate-cysteine ligase, encoded by gshA.
- H+ + Oxaloacetate -> CO2 + Pyruvate in the cytosol. oxaloacetate decarboxylase;, encoded by PA5435.
- glutarate semialdehyde + H2O + NAD+ -> Glutarate + 2 H+ + NADH in the cytosol. glutarate-semialdehyde dehydrogenase, no gene assigned.
- ATP + CoA + Glutarate -> ADP + Glutaryl-CoA + Phosphate in the cytosol. glutaryl-coa synthetase, no gene assigned.
- FAD + Glutaryl-CoA + H+ -> trans-But-2-enoyl-CoA + CO2 + FADH2 in the cytosol. glutaryl-CoA dehydrogenase, encoded by gcdH.
- 2-Oxoglutarate + CoA + NAD+ -> CO2 + NADH + Succinyl-CoA in the cytosol. 2-oxoglutarate dehydrogenase, encoded by lpd3 and sucA and sucB.
- 3-Oxoadipate + Succinyl-CoA <-> 3-Oxoadipyl-CoA + Succinate in the cytosol. 3-oxoadipate CoA-transferase, encoded by dhcA and dhcB.
- CoA + 3-Oxoadipyl-CoA -> Acetyl-CoA + Succinyl-CoA in the cytosol. 3-oxoadipyl-CoA thiolase, encoded by pcaF.
- 2 Acetyl-CoA -> Acetoacetyl-CoA + CoA in the cytosol. acetyl-CoA C-acetyltransferase, encoded by atoB.
- 2-Methyl-3-acetoacetyl-CoA + CoA <-> Acetyl-CoA + Propanoyl-CoA in the cytosol. acetyl-CoA C-acyltransferase (2-Methyl-3-acetoacetyl-CoA), encoded by PA1736.
- Acetyl-CoA + ATP + Bicarbonate <-> ADP + H+ + Malonyl-CoA + Phosphate in the cytosol. acetyl-CoA carboxylase, encoded by accA and accB and accC and accD.
- Acetyl-CoA + L-Homoserine <-> O-Acetyl-L-homoserine + CoA in the cytosol. Acetyl-CoA:L-homoserine O-acetyltransferase, encoded by metX.
- O-Acetyl-L-homoserine + L-Cysteine -> Acetate + L-Cystathionine + H+ in the cytosol. O-acetylhomoserine lysase (L-cysteine), encoded by PA0400.
- Acetyl-CoA + Phosphate -> Acetyl phosphate + CoA in the cytosol. phosphotransacetylase, encoded by pta.
- L-Alanine + H+ + Pimeloyl-CoA <-> 8-Amino-7-oxononanoate + CO2 + CoA in the cytosol. 8-amino-7-oxononanoate synthase, encoded by bioF.
- 8-Amino-7-oxononanoate + S-Adenosyl-L-methionine <-> S-Adenosyl-4-methylthio-2-oxobutanoate + 7,8-Diaminononanoate in the cytosol. adenosylmethionine-8-amino-7-oxononanoate transaminase, encoded by bioA.
- ATP + CO2 + 7,8-Diaminononanoate <-> ADP + Dethiobiotin + 3 H+ + Phosphate in the cytosol. dethiobiotin synthase, encoded by bioD.
- Pseudomonas aeruginosa LPS core precursor 7 + KDO2-lipidA + L-Alanine + Carbamoyl phosphate -> Pseudomonas aeruginosa LPS core + KDO2-lipidA + H2O + Phosphate in the cytosol. Pseudomonas aeruginosa LPS lumped L-ala and CONH2 addition reaction, no gene assigned.
- Pseudomonas aeruginosa LPS core + KDO2-lipidA + Rha-(a1,2)-Rha-(a1,3)-Rha-(a1,3)-Rha-(a1,3)-N-acetylglucosamine pyrophosphorylundecaprenol -> Pseudomonas aeruginosa A-band lipopolysaccharide + Undecaprenyl diphosphate in the cytosol. Pseudomonas aeruginosa LPS A-band synthesis, no gene assigned.
- Pseudomonas aeruginosa LPS core + KDO2-lipidA + Man(2NAc3N)(3,-CH3C=NH)A-(beta1,4)-Man(2NAc3NAc)A-(beta1,3)-Fuc2NAc-PP-Undecaprenyl -> Pseudomonas aeruginosa B-band lipopolysaccharide + Undecaprenyl diphosphate in the cytosol. Pseudomonas aeruginosa LPS B band synthesis, encoded by wzx and wzy and wzz.
- H2O + Phosphonoacetaldehyde -> Acetaldehyde + Phosphate in the cytosol. 2-phosphonoacetaldehyde hydrolase, encoded by phnX.
- Ethanol + Ubiquinone-8 <-> Acetaldehyde + Ubiquinol-8 in the cytosol. alcohol dehydrogenase (ethanol, ubq8), encoded by adhA or (exaA and exaB).
- Acetaldehyde + Glycine -> L-Threonine in the cytosol. glycine hydroxymethyltransferase, encoded by glyA1 or glyA2 or glyA3.
- CoA + L-Threonine -> Acetyl-CoA + Glycine + H2 in the cytosol. Threonine dehydrogenase, encoded by PA2188 or PA4097 or fdhA or PA2119 or PA2158 or PA4153.
- L-Serine + 5,6,7,8-Tetrahydrofolate <-> Glycine + H2O + 5,10-Methylenetetrahydrofolate in the cytosol. glycine hydroxymethyltransferase, encoded by glyA1 or glyA2 or glyA3.
- 1-Carboxyvinyl carboxyphosphonate + 0.5 H2 -> 3-(Hydrohydroxyphosphoryl)pyruvate + CO2 in the cytosol. carboxyphosphonoenolpyruvate phosphonomutase, encoded by prpB.
- 3-Demethylubiquinone-9 + S-Adenosyl-L-methionine <-> S-Adenosyl-L-homocysteine + H+ + ubiquinone-9 in the cytosol. 3-demethylubiquinone-9 3-methyltransferase, encoded by ubiG.
- (R)-3-Hydroxybutanoate + NAD+ <-> Acetoacetate + H+ + NADH in the cytosol. 3-hydroxybutyrate dehydrogenase, encoded by bdhA.
- Acetoacetate + ATP + CoA -> Acetoacetyl-CoA + AMP + Diphosphate in the cytosol. acetoacetyl-CoAsynthetase, encoded by PA1997.
- (6R)-6-(L-erythro-1,2-Dihydroxypropyl)-5,6,7,8-tetrahydro-4a-hydroypterin <-> (6R)-6-(L-erythro-1,2-Dihydroxypropyl)-7,8-dihydro-6H-pterin + H2O in the cytosol. 4a-hydroxytetrahydrobiopterin dehydratase;, encoded by phhB.
- 4-Hydroxyphenylacetate + H+ + NADH + O2 <-> 3,4-Dihydroxyphenylacetate + H2O + NAD+ in the cytosol. 4-hydroxyphenylacetate 3-monooxygenase, encoded by hpaA and hpaC.
- 3,4-Dihydroxyphenylacetate + O2 <-> 5-Carboxymethyl-2-hydroxymuconate semialdehyde + 2 H+ in the cytosol. homoprotocatechuate 2,3-dioxygenase, encoded by hpcB.
- 5-Carboxymethyl-2-hydroxymuconate semialdehyde + H2O + NAD+ <-> 5-Carboxymethyl-2-hydroxymuconate + H+ + NADH in the cytosol. 5-carboxy-2-hydroxymuconate semialdehyde dehydrogenase, encoded by hpcC.
- Acetyl-ACP + H+ + Malonyl-[acyl-carrier protein] -> acyl carrier protein + Acetoacetyl-ACP + CO2 in the cytosol. Acyl-[acyl-carrier-protein]:malonyl-[acyl-carrier-protein] C-acyltransferase (decarboxylating), encoded by PA5174 or fabF1 or fabB.
- Acetoacetyl-ACP + H+ + NADPH -> (3R)-3-Hydroxybutanoyl-[acyl-carrier protein] + NADP+ in the cytosol. (3R)-3-Hydroxybutanoyl-[acyl-carrier protein]:NADP+ oxidoreductase, encoded by PA1827 or PA4148 or PA4162 or PA3106 or PA3106 or PA4786 or PA5524 or fabG.
- (3R)-3-Hydroxybutanoyl-[acyl-carrier protein] -> But-2-enoyl-[acyl-carrier protein] + H2O in the cytosol. (3R)-3-Hydroxybutanoyl-[acyl-carrier-protein] hydro-lyase, encoded by fabA or fabZ.
- But-2-enoyl-[acyl-carrier protein] + H+ + NADH -> Butyryl-[acyl-carrier protein] + NAD+ in the cytosol. Butyryl-[acyl-carrier protein]:malonyl-CoA C-acyltransferase, encoded by fabI.
- Butyryl-[acyl-carrier protein] + H+ + Malonyl-[acyl-carrier protein] -> 3-Oxohexanoyl-[acyl-carrier protein] + acyl carrier protein + CO2 in the cytosol. Butyryl-[acyl-carrier protein]:malonyl-[acyl-carrier-protein]C-acyltransferase (decarboxylating), encoded by fabB.
- 3-Oxohexanoyl-[acyl-carrier protein] + H+ + NADPH -> (R)-3-Hydroxyhexanoyl-[acp] + NADP+ in the cytosol. (3R)-3-Hydroxyhexanoyl-[acyl-carrier-protein]:NADP+ oxidoreductase, encoded by fabG or PA1827 or PA4148 or PA4162 or PA3106 or PA3106 or PA4786 or PA5524.
- (R)-3-Hydroxyhexanoyl-[acp] -> trans-Hex-2-enoyl-[acp] + H2O in the cytosol. (3R)-3-Hydroxybutanoyl-[acyl-carrier-protein] hydro-lyase, encoded by fabA or fabZ.
- trans-Hex-2-enoyl-[acp] + H+ + NADH -> Hexanoyl-[acyl-carrier protein] + NAD+ in the cytosol. Hexanoyl-[acyl-carrier protein]:malonyl-CoA C-acyltransferase, encoded by fabI.
- H+ + Hexanoyl-[acyl-carrier protein] + Malonyl-[acyl-carrier protein] -> 3-Oxooctanoyl-[acyl-carrier protein] + acyl carrier protein + CO2 in the cytosol. Hexanoyl-[acyl-carrier protein]:malonyl-[acyl-carrier-protein] C-acyltransferase, encoded by fabB.
- 3-Oxooctanoyl-[acyl-carrier protein] + H+ + NADPH -> (R)-3-Hydroxyoctanoyl-[acyl-carrier protein] + NADP+ in the cytosol. (3R)-3-Hydroxyoctanoyl-[acyl-carrier-protein]:NADP+ oxidoreductase, encoded by fabG or PA1827 or PA4148 or PA4162 or PA3106 or PA3106 or PA4786 or PA5524.
- (R)-3-Hydroxyoctanoyl-[acyl-carrier protein] -> trans-Oct-2-enoyl-[acp] + H2O in the cytosol. ((3R)-3-Hydroxybutanoyl-[acyl-carrier-protein] hydro-lyase, encoded by fabA or fabZ.
- trans-Oct-2-enoyl-[acp] + H+ + NADH -> NAD+ + Octanoyl-[acyl-carrier protein] in the cytosol. Octanoyl-[acyl-carrier protein]:malonyl-CoA C-acyltransferase, encoded by fabI.
- H+ + Malonyl-[acyl-carrier protein] + Octanoyl-[acyl-carrier protein] -> 3-Oxodecanoyl-[acyl-carrier protein] + acyl carrier protein + CO2 in the cytosol. Octanoyl-[acyl-carrier protein]:malonyl-[acyl-carrier-protein]   C-acyltransferase (decarboxylating), encoded by fabB.
- 3-Oxodecanoyl-[acyl-carrier protein] + H+ + NADPH -> (3R)-3-Hydroxydecanoyl-[acyl-carrier protein] + NADP+ in the cytosol. (3R)-3-Hydroxydecanoyl-[acyl-carrier-protein]:NADP+ oxidoreductase, encoded by rhlG or PA1827 or PA4148 or PA4162 or PA3106 or PA3106 or PA4786 or PA5524 or fabG.
- (3R)-3-Hydroxydecanoyl-[acyl-carrier protein] -> trans-Dec-2-enoyl-[acyl-carrier protein] + H2O in the cytosol. (3R)-3-Hydroxybutanoyl-[acyl-carrier-protein] hydro-lyase, encoded by fabZ or fabA.
- 3-Oxodecanoyl-[acyl-carrier protein] + H+ + NADPH <-> (3R)-3-Hydroxydecanoyl-[acyl-carrier protein] + NADP+ in the cytosol. (3R)-3-Hydroxydecanoyl-[acyl-carrier-protein]:NADP+ oxidoreductase, encoded by fabA.
- (3R)-3-Hydroxydecanoyl-[acyl-carrier protein] + UDP-N-acetyl-D-glucosamine -> acyl carrier protein + UDP-3-O-(3OH-C10:0)-N-acetylglucosamine in the cytosol. acyl-[acyl-carrier-protein]-UDP-N-acetylglucosamine O-acyltransferase, encoded by lpxA.
- UDP-3-O-(3OH-C10:0)-N-acetylglucosamine + H2O -> UDP-3-O-(3OH-C10:0)-D-glucosamine + Acetate in the cytosol. UDP-3-0-acyl N-acetylglucosamine deacetylase, encoded by lpxC.
- (3R)-3-Hydroxydecanoyl-[acyl-carrier protein] + CoA -> (S)-3-Hydroxydecanoyl-CoA + acyl carrier protein in the cytosol. rhamnosyltransferase chain A, encoded by rhlA.
- 2 (S)-3-Hydroxydecanoyl-CoA -> beta-hydroxydecanoyl-beta-hydroxydecanoyl-S-CoA + CoA in the cytosol. poly(3-hydroxyalkanoic acid) synthase, encoded by phaC1 or phaC2.
- beta-hydroxydecanoyl-beta-hydroxydecanoyl-S-CoA + H2O -> 3-hydroxydecanoyl-3-hydroxydecanoate + CoA in the cytosol. unknown enzyme, no gene assigned.
- 3-hydroxydecanoyl-3-hydroxydecanoate + dTDP-4-dehydro-6-deoxy-L-mannose + H+ -> dTDP + L-rhamnosyl-3-hydroxydecanoyl-3-hydroxydecanoate in the cytosol. rhamnosyltransferase chain B, encoded by rhlB.
- dTDP-4-dehydro-6-deoxy-L-mannose + H+ + L-rhamnosyl-3-hydroxydecanoyl-3-hydroxydecanoate -> dTDP + L-rhamnosyl-Lrhamnosyl-3-hydroxydecanoyl-3-hydroxydecanoate in the cytosol. rhamnosyltransferase 2, encoded by rhlC.
- 3-Oxodecanoyl-[acyl-carrier protein] + Anthranilate + H+ -> acyl carrier protein + CO2 + H2O + 2-heptyl-4-quinolone in the cytosol. HHQ synthesis, encoded by pqsA and pqsB and pqsC and pqsD.
- FADH2 + 2-heptyl-4-quinolone + O2 -> FAD + H2O + 2-heptyl-3-hydroxy-4-quinolone in the cytosol. probable FAD-dependent monooxygenase, encoded by pqsH.
- S-Adenosyl-L-methionine + Butyryl-[acyl-carrier protein] -> 5-Methylthioadenosine + acyl carrier protein + H+ + N-butyryl-L-homoserine lactone in the cytosol. N-butyryl-L-homoserine lactone synthase, encoded by rhlI.
- H2O + N-butyryl-L-homoserine lactone -> Butyrate + H+ + homoserine lactone in the cytosol. C4-homoserine lactone acylase, encoded by pvdQ.
- H2O + homoserine lactone -> L-Homoserine in the cytosol. homoserine lactonase, no gene assigned.
- Adenosyl cobyrinate diamide + 4 ATP + 4 L-Glutamine + 4 H2O -> adenosyl-cobyric acid + 4 ADP + 4 L-Glutamate + 4 H+ + 4 Phosphate in the cytosol. adenosylcobyric acid synthase, encoded by cobQ.
- Chorismate + L-Glutamine -> 2-amino-2-deoxyisochorismic acid + L-Glutamate in the cytosol. phenazine-1-carboxylic acid synthesis, step 1, encoded by phzE1 or phzE2.
- 2-amino-2-deoxyisochorismic acid + H2O -> trans-2,3-dihydro-3-hydroxyanthranilic acid + H+ + Pyruvate in the cytosol. phenazine-1-carboxylic acid synthesis, step 2, encoded by phzD1 or phzD2.
- 2 trans-2,3-dihydro-3-hydroxyanthranilic acid -> CO2 + 2 H2O + 4 H+ + phenazine-1-carboxylic acid in the cytosol. phenazine-1-carboxylic acid synthesis, step 3, encoded by (phzA2 and phzB2 and phzC2 and phzF2 and phzG2) or (phzA1 and phzB1 and phzC1 and phzF1 and phzG1).
- H+ + NADH + O2 + phenazine-1-carboxylic acid -> 1-hydroxyphenazine + CO2 + H2O + NAD+ in the cytosol. 1-hydroxyphenazine synthase, encoded by phzS.
- S-Adenosyl-L-methionine + phenazine-1-carboxylic acid -> 5-methylphenazine-1-carboxylic acid betaine + S-Adenosyl-L-homocysteine in the cytosol. probable phenazine-specific methyltransferase, encoded by phzM.
- 5-methylphenazine-1-carboxylic acid betaine + H+ + NADH + O2 -> CO2 + H2O + NAD+ + pyocyanin in the cytosol. pyocyanin synthesis, encoded by phzS.
- ATP + L-Glutamine + H2O + phenazine-1-carboxylic acid -> AMP + L-Glutamate + 2 H+ + phenazine-1-carboxamide + Diphosphate in the cytosol. phenazine-1-carboxamide synthetase, encoded by phzH.
- Agmatine + H2O -> N-Carbamoylputrescine + H+ + Ammonia in the cytosol. agmatine deiminase, encoded by aguA.
- N-Carbamoylputrescine + H2O + H+ -> CO2 + Ammonia + Putrescine in the cytosol. N-carbamoylputrescine amidohydrolase, encoded by aguB.
- (S)-2-Acetolactate + H+ + NADPH -> (R)-2,3-Dihydroxy-3-methylbutanoate + NADP+ in the cytosol. acetohydroxy acid isomeroreductase, encoded by ilvC.
- 2 GDP-D-mannuronate -> Alginate + 2 GDP in the cytosol. Poly(beta-d-mannuronate) lyase precursor, encoded by alg44 and alg8.
- Alginate -> Epimerized Alginate Dimer in the cytosol. alginate-c5-mannuronan-epimerase, encoded by algG and algK and algX.
- Acetyl-ACP + Epimerized Alginate Dimer -> acyl carrier protein + Acetylated Alginate in the cytosol. alginate o-acetyltransferase, encoded by algF and algI and algJ.
- Chorismate + L-Glutamine -> Anthranilate + L-Glutamate + H+ + Pyruvate in the cytosol. anthranilate synthase, encoded by (phnA and phnB) or (trpE and trpG).
- P1,P4-Bis(5'-adenosyl) tetraphosphate + H2O <-> 2 ADP + 2 H+ in the cytosol. Ap4A hydrolase, reversible, encoded by apaH.
- L-Arginine + H2O <-> L-Citrulline + H+ + Ammonia in the cytosol. arginine deiminase, encoded by arcA.
- Arsenate + glutaredoxin (reduced) <-> Arsenite + glutaredoxin (disulfide) in the cytosol. arsenate reductase, encoded by PA0950.
- L-Aspartate + Dihydroxyacetone phosphate + FAD -> FADH2 + 2 H2O + H+ + Phosphate + Quinolinate in the cytosol. L-aspartate oxidase, encoded by nadA and nadB.
- Betaine aldehyde + H2O + NAD+ -> Glycine betaine + 2 H+ + NADH in the cytosol. betaine-aldehyde dehydrogenase, encoded by PA4073 or PA5312 or PA1027 or PA3504 or PA4189 or betB or PA0219 or exaC or PA4022 or PA4899 or PA2125.
- Benzoate + 2 H+ + NADH + O2 -> cis-1,2-dihydroxycyclohexa-3,5-diene-1-carboxylate + NAD+ in the cytosol. Benzoate dioxygenase (complex), encoded by xylX and xylY and xylZ.
- alpha-Oxo-benzeneacetic acid <-> Benzaldehyde + CO2 in the cytosol. benzoylformate decarboxylase, encoded by mdlC.
- (R,R)-2,3-Butanediol + NAD+ <-> (R)-Acetoin + H+ + NADH in the cytosol. (R,R)-butanediol dehydrogenase, encoded by PA4153.
- ATP + Biotin + H+ -> Biotinyl-5'-AMP + Diphosphate in the cytosol. Biotin:CoA ligase (AMP-forming), encoded by birA.
- Catechol + O2 -> cis,cis-muconate in the cytosol. Catechol 1,2-dioxygenase, encoded by catA.
- 2,5-Dihydro-5-oxofuran-2-acetate <-> H+ + cis,cis-Hexadienedioate in the cytosol. Muconate cycloisomerase, encoded by catB.
- 2,5-Dihydro-5-oxofuran-2-acetate <-> 5-Oxo-4,5-dihydrofuran-2-acetate in the cytosol. Muconolactone delta-isomerase, encoded by catC.
- 2-Carboxy-2,5-dihydro-5-oxofuran-2-acetate + H+ <-> 5-Oxo-4,5-dihydrofuran-2-acetate + CO2 in the cytosol. 4-carboxymuconolactone decarboxylase, encoded by pcaC or PA4486.
- 5-Oxo-4,5-dihydrofuran-2-acetate + H2O <-> 3-Oxoadipate + H+ in the cytosol. 3-oxoadipate enol-lactonase, encoded by pcaD.
- ATP + CO2 + Ammonium -> ADP + Carbamoyl phosphate + 2 H+ in the cytosol. Carbamate kinase, encoded by arcC.
- 2 S-Adenosyl-L-methionine + Coproporphyrinogen III + 2 ferrodoxin (oxidized form 4:2) + 2 NADPH -> 2 CO2 + 2 5'-Deoxyadenosine + 2 ferrodoxin (reduced form 4:2) + 2 H+ + 2 L-Methionine + 2 NADP+ + Protoporphyrinogen IX in the cytosol. Oxygen Independent coproporphyrinogen-III oxidase, encoded by hemN.
- Protoporphyrinogen IX -> 6 H+ + Protoporphyrin in the cytosol. protoporphyrinogen oxidase anaerobic, no gene assigned.
- 2 Ferrocytochrome c + Hydrogen peroxide + 2 H+ -> 2 Ferricytochrome c + 2 H2O in the cytosol. cytochrome-c peroxidase, encoded by ccpR.
- dGTP + H2O -> Deoxyguanosine + Inorganic triphosphate in the cytosol. dGTPase, encoded by dgt or PA3043.
- 7,8-Dihydrofolate + H+ + NADPH -> NADP+ + 5,6,7,8-Tetrahydrofolate in the cytosol. dihydrofolate reductase (irreversible), encoded by folA.
- 2-Dehydro-D-gluconate + ATP -> 6-Phospho-2-dehydro-D-gluconate + ADP + H+ in the cytosol. Dehydrogluconokinase, encoded by PA2261.
- 6-Phospho-2-dehydro-D-gluconate + H+ + NADPH -> 6-Phospho-D-gluconate + NADP+ in the cytosol. Phosphogluconate 2-dehydrogenase, encoded by PA2263.
- 6-Phospho-D-gluconate + NADP+ -> CO2 + NADPH + D-Ribulose 5-phosphate in the cytosol. phosphogluconate dehydrogenase, encoded by PA0743.
- 6-Phospho-D-gluconate -> 2-Dehydro-3-deoxy-D-gluconate 6-phosphate + H2O in the cytosol. phosphogluconate dehydratase, encoded by edd.
- 3-Dehydroquinate <-> 3-Dehydroshikimate + H2O in the cytosol. 3-dehydroquinate dehydratase, encoded by aroQ1 or aroQ2.
- 3-Dehydroshikimate + H+ + NADPH <-> NADP+ + Shikimate in the cytosol. shikimate dehydrogenase, encoded by aroE.
- 1,5-Diaminopentane + O2 -> Hydrogen peroxide + H+ + Ammonium + I-piperideine in the cytosol. Diamine oxidase, no gene assigned.
- 2 H2O + I-piperideine -> delta-aminovalerate in the cytosol. delta-aminovalerate synthesis, no gene assigned.
- 5,6-dihydrouracil + H2O <-> N-Carbamoyl-beta-alanine + H+ in the cytosol. dihydropyrimidinase, encoded by dht.
- CTP + 3-Deoxy-D-manno-2-octulosonate -> CMP-3-deoxy-D-manno-octulosonate + Diphosphate in the cytosol. 3-deoxy-manno-octulosonate cytidylyltransferase, encoded by kdsB.